One subsystem of 887899.3 (emmamglass/ProbioticsAndWomensHealth), a genome-scale metabolic model of Mobiluncus holmesii ATCC 35242: 5 reactions and 16 genes.
The model file names no subsystems; reactions are grouped by the subsystem or pathway that their identifiers have in BiGG, VMH, KEGG or MetaCyc, so a group may be only a fragment of its pathway.
The model names genes by KEGG entries, such as tta:Theth_1508. These are probably homologs, not this organism's own genes.

- Selenocystathionine + H2O <=> Selenohomocysteine + NH3 + Pyruvate in the cytosol. Selenocystathionine L-homocysteine-lyase (deaminating) (EC 4.4.1.8), encoded by tta:Theth_1508 or mcu:HMPREF0573_10336.
- 5-Methyltetrahydropteroyltri-L-glutamate + Selenohomocysteine <=> Tetrahydropteroyltri-L-glutamate + Selenomethionine in the cytosol. 5-methyltetrahydropteroyltri-L-glutamate:L-selenohomocysteine Se-methyltransferase (EC 2.1.1.13, 2.1.1.14), encoded by actp:B6G06_08650 or mcu:HMPREF0573_10422.
- Selenate + ATP <=> PPi + Adenylylselenate in the cytosol. ATP:selenate adenylyltransferase (EC 2.7.7.4), encoded by rpe:RPE_1761 or azz:DEW08_13305 or brc:BCCGELA001_32535 or cth:Cthe_2537 or noa:BKM31_10935 or aar:Acear_2132.
- Selenite + 3 NADPH + 4 H+ <=> Selenide + 3 H2O + 3 NADP in the cytosol. Hydrogen selenide:NADP+ oxidoreductase (EC 1.8.1.-, 1.8.1.9), encoded by hlr:HALLA_16110 or mcu:HMPREF0573_10702 or mauu:NCTC10437_03774 or miz:BAB75_14825 or fgi:OP10G_1121 or tfa:BW733_11380.
- Methylselenic acid + 2 NADPH + 3 H+ <=> Methaneselenol + 2 H2O + 2 NADP in the cytosol. methaneselenol:NADP+ oxidoreductase (EC 1.8.1.9), encoded by hlr:HALLA_16110 or mcu:HMPREF0573_10702 or mauu:NCTC10437_03774 or miz:BAB75_14825 or fgi:OP10G_1121 or tfa:BW733_11380.

Subsystem: Selenocompound metabolism